Pathway: Nucleotide excision repair - Prochlorococcus marinus MIT 9301
KEGG pathway pmg03420
Organism: Prochlorococcus marinus MIT 9301 (Prokaryotes > Bacteria > Cyanobacteriota > Prochlorococcus)
Genes are placed on KEGG's reference pathway by orthology. The organism may not use every step.
Class: Genetic Information Processing > Replication and repair

Nucleotide excision repair (NER) is a mechanism to recognize and repair bulky DNA damage caused by compounds, environmental carcinogens, and exposure to UV-light. In humans hereditary defects in the NER pathway are linked to at least three diseases: xeroderma pigmentosum (XP), Cockayne syndrome (CS), and trichothiodystrophy (TTD). The repair of damaged DNA involves at least 30 polypeptides within two different sub-pathways of NER known as transcription-coupled repair (TCR-NER) and global genome repair (GGR-NER). TCR refers to the expedited repair of lesions located in the actively transcribed strand of genes by RNA polymerase II (RNAP II). In GGR-NER the first step of damage recognition involves XPC-hHR23B complex together with XPE complex (in prokaryotes, uvrAB complex). The following steps of GGR-NER and TCR-NER are similar.

Genes:
* mfd (P9301_10301): Transcriptional-repair coupling factor [K03723; EC 5.6.2.4]
* uvrA (P9301_19021): Excinuclease ABC, A subunit, ATP/GTP-binding site motif A (P-loop):ABC transporter [K03701]
* uvrB (P9301_18391): Excinuclease ABC subunit B (UvrB) [K03702]
* uvrC (P9301_09771): Excinuclease ABC subunit C (UvrC) [K03703]
* uvrD (P9301_03281): UvrD/REP helicase [K03657; EC 5.6.2.4]
* P9301_15481: NAD-dependent DNA ligase N-terminus [K01972; EC 6.5.1.2]
